A KEGG organism pathway
Organism: Rhodococcus erythropolis PR4 (Prokaryotes > Bacteria > Actinomycetota > Rhodococcus)
Genes are placed on KEGG's reference pathway by orthology. The organism may not use every step.

Reaction sequence 1
1. Acetyl-CoA + Oxaloacetate <=> Citrate. Citrate + CoA <=> Acetyl-CoA + H2O + Oxaloacetate (R00351, EC 2.3.3.1, 2.3.3.5). Catalysed by citrate synthase: gltA (RER_46120), RER_46160; 2-methylcitrate synthase: prpC (RER_50290).
2. Citrate <=> Isocitrate. Citrate <=> cis-Aconitate + H2O (R01325, EC 4.2.1.3). Catalysed by aconitate hydratase A / 2-methylisocitrate dehydratase: acn (RER_30680). Then: Isocitrate <=> cis-Aconitate + H2O (R01900, EC 4.2.1.3). Catalysed by aconitate hydratase A / 2-methylisocitrate dehydratase: acn. Alternatively: Citrate <=> Isocitrate (R01324, EC 4.2.1.3). Catalysed by aconitate hydratase A / 2-methylisocitrate dehydratase: acn.
3. Isocitrate => 2-Oxoglutarate. Isocitrate + NADP+ <=> Oxalosuccinate + NADPH + H+ (R01899, EC 1.1.1.42). Catalysed by isocitrate dehydrogenase: icd (RER_20050). Then: Oxalosuccinate <=> 2-Oxoglutarate + CO2 (R00268, EC 1.1.1.42). Catalysed by isocitrate dehydrogenase: icd. Alternatively: Isocitrate + NADP+ <=> 2-Oxoglutarate + CO2 + NADPH + H+ (R00267, EC 1.1.1.42). Catalysed by isocitrate dehydrogenase: icd.
4. 2-Oxoglutarate + Enzyme N6-(lipoyl)lysine => [Dihydrolipoyllysine-residue succinyltransferase] S-succinyldihydrolipoyllysine. 2-Oxoglutarate + Thiamin diphosphate <=> 3-Carboxy-1-hydroxypropyl-ThPP + CO2 (R00621, EC 1.2.4.2). Catalysed by multifunctional 2-oxoglutarate metabolism enzyme: sucA (RER_41220). Then: 3-Carboxy-1-hydroxypropyl-ThPP + Enzyme N6-(lipoyl)lysine <=> [Dihydrolipoyllysine-residue succinyltransferase] S-succinyldihydrolipoyllysine + Thiamin diphosphate (R03316, EC 1.2.4.2). Catalysed by multifunctional 2-oxoglutarate metabolism enzyme: sucA. Alternatively: 2-Oxoglutarate + Enzyme N6-(lipoyl)lysine <=> [Dihydrolipoyllysine-residue succinyltransferase] S-succinyldihydrolipoyllysine + CO2 (R01700, EC 1.2.4.2). Catalysed by multifunctional 2-oxoglutarate metabolism enzyme: sucA.
5. [Dihydrolipoyllysine-residue succinyltransferase] S-succinyldihydrolipoyllysine <=> Succinyl-CoA + Enzyme N6-(dihydrolipoyl)lysine. Succinyl-CoA + Enzyme N6-(dihydrolipoyl)lysine <=> CoA + [Dihydrolipoyllysine-residue succinyltransferase] S-succinyldihydrolipoyllysine (R02570, EC 2.3.1.61). Catalysed by multifunctional 2-oxoglutarate metabolism enzyme: sucA.
6. Enzyme N6-(dihydrolipoyl)lysine <=> Enzyme N6-(lipoyl)lysine. Enzyme N6-(dihydrolipoyl)lysine + NAD+ <=> Enzyme N6-(lipoyl)lysine + NADH + H+ (R07618, EC 1.8.1.4). Catalysed by dihydrolipoyl dehydrogenase: lpd (RER_15390), lpd (RER_45940), lpd (RER_59830).
7. Succinyl-CoA <=> Succinate. ATP + Succinate + CoA <=> ADP + Orthophosphate + Succinyl-CoA (R00405, EC 6.2.1.5). Catalysed by succinyl-CoA synthetase alpha subunit: sucD (RER_44280); succinyl-CoA synthetase beta subunit: sucC (RER_44290). Alternatively: Succinyl-CoA + Acetate <=> Acetyl-CoA + Succinate (R10343, EC 2.8.3.18). Catalysed by succinyl-CoA:acetate CoA-transferase: RER_55980.
8. Succinate <=> Fumarate. Quinone + Succinate <=> Hydroquinone + Fumarate (R02164, EC 1.3.5.1). Catalysed by succinate dehydrogenase flavoprotein subunit: sdhA (RER_20430), RER_55310; succinate dehydrogenase iron-sulfur subunit: sdhB (RER_20420), RER_55320; succinate dehydrogenase cytochrome b subunit: sdhC (RER_20450), RER_55300; succinate dehydrogenase membrane anchor subunit: sdhD (RER_20440).
9. Fumarate <=> (S)-Malate. (S)-Malate <=> Fumarate + H2O (R01082, EC 4.2.1.2). Catalysed by fumarate hydratase, class I: RER_42110; fumarate hydratase, class II: fumC (RER_42400).
10. (S)-Malate => Oxaloacetate. (S)-Malate + NAD+ <=> Oxaloacetate + NADH + H+ (R00342, EC 1.1.1.37). Catalysed by malate dehydrogenase: mdh (RER_29370). Alternatively: (S)-Malate + Quinone <=> Oxaloacetate + Hydroquinone (R00361, EC 1.1.5.4). Catalysed by malate dehydrogenase (quinone): mqo (RER_26040).

Reaction sequence 2
1. Pyruvate + Thiamin diphosphate => 2-(alpha-Hydroxyethyl)thiamine diphosphate. Pyruvate + Thiamin diphosphate <=> 2-(alpha-Hydroxyethyl)thiamine diphosphate + CO2 (R00014, EC 1.2.4.1). Catalysed by pyruvate dehydrogenase E1 component: RER_00600, aceE (RER_36700).
2. 2-(alpha-Hydroxyethyl)thiamine diphosphate + Enzyme N6-(lipoyl)lysine <=> [Dihydrolipoyllysine-residue acetyltransferase] S-acetyldihydrolipoyllysine + Thiamin diphosphate (R03270, EC 1.2.4.1). Catalysed by pyruvate dehydrogenase E1 component: RER_00600, aceE.
3. [Dihydrolipoyllysine-residue acetyltransferase] S-acetyldihydrolipoyllysine <=> Acetyl-CoA + Enzyme N6-(dihydrolipoyl)lysine. Acetyl-CoA + Enzyme N6-(dihydrolipoyl)lysine <=> CoA + [Dihydrolipoyllysine-residue acetyltransferase] S-acetyldihydrolipoyllysine (R02569, EC 2.3.1.12). Catalysed by pyruvate dehydrogenase E2 component (dihydrolipoyllysine-residue acetyltransferase): RER_36170, acoC (RER_45950).
Alternative to steps 1-3: Pyruvate => Acetyl-CoA. Pyruvate + CoA + NAD+ <=> Acetyl-CoA + CO2 + NADH + H+ (R00209, EC 1.2.1.104). Catalysed by pyruvate dehydrogenase E1 component: RER_00600, aceE; dihydrolipoyl dehydrogenase: lpd; pyruvate dehydrogenase E2 component (dihydrolipoyllysine-residue acetyltransferase): RER_36170, acoC.
4. Enzyme N6-(dihydrolipoyl)lysine <=> Enzyme N6-(lipoyl)lysine. Reaction R07618 (lpd), as in step 6 of reaction sequence 1.

Further reactions
Oxaloacetate => Phosphoenolpyruvate. GTP + Oxaloacetate <=> GDP + Phosphoenolpyruvate + CO2 (R00431, EC 4.1.1.32). Catalysed by phosphoenolpyruvate carboxykinase (GTP): pckG (RER_10900).
Oxaloacetate => Phosphoenolpyruvate. ITP + Oxaloacetate <=> IDP + Phosphoenolpyruvate + CO2 (R00726, EC 4.1.1.32). Catalysed by phosphoenolpyruvate carboxykinase (GTP): pckG.
Pyruvate => Oxaloacetate. ATP + Pyruvate + HCO3- <=> ADP + Orthophosphate + Oxaloacetate (R00344, EC 6.4.1.1). Catalysed by pyruvate carboxylase: pyc (RER_24250).

This pathway is Citrate cycle (TCA cycle) - Rhodococcus erythropolis PR4.
KEGG pathway rer00020
Class: Metabolism > Carbohydrate metabolism

Modules complete in this genome
Citrate cycle, first carbon oxidation, oxaloacetate => 2-oxoglutarate (M00010)
Citrate cycle, second carbon oxidation, 2-oxoglutarate => oxaloacetate (M00011)
Gluconeogenesis, oxaloacetate => fructose-6P (M00003)
Citrate cycle (TCA cycle, Krebs cycle) (M00009)
Pyruvate oxidation, pyruvate => acetyl-CoA (M00307)
Methylcitrate cycle (M00982)
